bin5.fa_assembly.RAST.mdl (vicru93/Community-scale-metabolic-modelling-in-AD): Lysine biosynthesis
Organism: an organism or community that the file does not name
14 reactions and 20 genes.
The model file names no subsystems; reactions are grouped by the subsystem or pathway that their identifiers have in BiGG, VMH, KEGG or MetaCyc, so a group may be only a fragment of its pathway.

1. N-Succinyl-LL-2,6-diaminoheptanedioate amidohydrolase (rxn01973_c0), EC 3.5.1.18
   H2O + N-Succinyl-L-2,6-diaminopimelate ⇌ Succinate + LL-2,6-Diaminopimelate  (cytosol)
   Genes: bin5.fa_assembly.RAST.CDS.2015 and bin5.fa_assembly.RAST.CDS.2015_mRNA

2. LL-2,6-Diaminoheptanedioate 2-epimerase (rxn01974_c0), EC 5.1.1.7
   LL-2,6-Diaminopimelate ⇌ meso-2,6-Diaminopimelate  (cytosol)
   Genes: bin5.fa_assembly.RAST.CDS.203 and bin5.fa_assembly.RAST.CDS.203_mRNA

3. UDP-N-acetylmuramoyl-L-alanyl-D-glutamate:(L)-meso-2,6-diaminoheptanedioate gamma-ligase (ADP-forming) (rxn02011_c0), EC 6.3.2.13
   ATP + meso-2,6-Diaminopimelate + UDP-N-acetylmuramoyl-L-alanyl-D-glutamate → ADP + Phosphate + H+ + UDP-N-acetylmuramoyl-L-alanyl-D-gamma-glutamyl-meso-2-6-diaminopimelate  (cytosol)
   Genes: bin5.fa_assembly.RAST.CDS.1668 and bin5.fa_assembly.RAST.CDS.1668_mRNA

4. UDP-N-acetylmuramoyl-L-alanyl-D-glutamyl-meso-2,6-diaminoheptanedioate:D-alanyl-D-alanine ligase(ADP-forming) (rxn03164_c0), EC 6.3.2.10, 6.3.2.15
   ATP + Ala-Ala + UDP-N-acetylmuramoyl-L-alanyl-D-gamma-glutamyl-meso-2-6-diaminopimelate → ADP + Phosphate + H+ + UDP-N-acetylmuramoyl-L-alanyl-D-glutamyl-6-carboxy-L-lysyl-D-alanyl- D-alanine  (cytosol)
   Genes: bin5.fa_assembly.RAST.CDS.153_mRNA and bin5.fa_assembly.RAST.CDS.53 and bin5.fa_assembly.RAST.CDS.153 and bin5.fa_assembly.RAST.CDS.53_mRNA

5. meso-2,6-diaminoheptanedioate carboxy-lyase (L-lysine-forming) (rxn00313_c0), EC 4.1.1.20
   H+ + meso-2,6-Diaminopimelate → CO2 + L-Lysine  (cytosol)
   Genes: bin5.fa_assembly.RAST.CDS.2699 and bin5.fa_assembly.RAST.CDS.2699_mRNA

6. LL-2,6-diaminoheptanedioate:2-oxoglutarate aminotransferase (rxn07441_c0), EC 2.6.1.83
   2-Oxoglutarate + LL-2,6-Diaminopimelate → H2O + L-Glutamate + H+ + tetrahydrodipicolinate  (cytosol)
   Genes: bin5.fa_assembly.RAST.CDS.1411_mRNA and bin5.fa_assembly.RAST.CDS.1411

7. Acetyl-L,L-diaminopimelate aminotransferase (rxn03086_c0), EC 2.6.1.-
   L-2-Acetamido-6-oxopimelate + L-Glutamate → N-acetyl-LL-2,6-diaminopimelate + 2-Oxoglutarate  (cytosol)

8. N6-Acetyl-LL-2,6-diaminoheptanedioate amidohydrolase (rxn01972_c0), EC 3.5.1.47
   H2O + N-acetyl-LL-2,6-diaminopimelate → Acetate + LL-2,6-Diaminopimelate  (cytosol)

9. 2,3,4,5-Tetrahydrodipicolinate:NADP+ oxidoreductase (rxn02929_c0), EC 1.3.1.26
   NADP + tetrahydrodipicolinate ⇌ NADPH + H+ + Dihydrodipicolinate  (cytosol)
   Genes: bin5.fa_assembly.RAST.CDS.167 and bin5.fa_assembly.RAST.CDS.167_mRNA

10. 2,3,4,5-tetrahydrodipicolinate:NADP+ 4-oxidoreductase (rxn39452_c0)
   H2O + NADP + tetrahydrodipicolinate ⇌ NADPH + H+ + (2S,4S)-4-Hydroxy-2,3,4,5-tetrahydrodipicolinate  (cytosol)
   Genes: bin5.fa_assembly.RAST.CDS.167 and bin5.fa_assembly.RAST.CDS.167_mRNA

11. 2,3,4,5-tetrahydrodipicolinate:NAD+ 4-oxidoreductase (rxn39451_c0), EC 1.17.1.8
   H2O + NAD + tetrahydrodipicolinate ⇌ NADH + H+ + (2S,4S)-4-Hydroxy-2,3,4,5-tetrahydrodipicolinate  (cytosol)
   Genes: bin5.fa_assembly.RAST.CDS.167 and bin5.fa_assembly.RAST.CDS.167_mRNA

12. Acetyl-CoA:L-2,3,4,5-tetrahydrodipicolinate N2-acetyltransferase (rxn03030_c0), EC 2.3.1.89
   H2O + Acetyl-CoA + tetrahydrodipicolinate → CoA + L-2-Acetamido-6-oxopimelate  (cytosol)

13. L-aspartate-4-semialdehyde hydro-lyase [adding pyruvate and cyclizing; (2S,4S)-4-hydroxy-2,3,4,5-tetrahydrodipicolinate-forming] (rxn40037_c0), EC 4.3.3.7
   Pyruvate + L-Aspartate4-semialdehyde → H2O + H+ + (2S,4S)-4-Hydroxy-2,3,4,5-tetrahydrodipicolinate  (cytosol)
   Genes: bin5.fa_assembly.RAST.CDS.1576 and bin5.fa_assembly.RAST.CDS.166 and bin5.fa_assembly.RAST.CDS.1576_mRNA and bin5.fa_assembly.RAST.CDS.166_mRNA

14. rxn03012 (rxn03012_c0), EC 3.5.99.-
   L-2-Amino-6-oxopimelate → H2O + H+ + tetrahydrodipicolinate  (cytosol)

Genes: bin5.fa_assembly.RAST.CDS.203, bin5.fa_assembly.RAST.CDS.203_mRNA, bin5.fa_assembly.RAST.CDS.1668, bin5.fa_assembly.RAST.CDS.1668_mRNA, bin5.fa_assembly.RAST.CDS.2699, bin5.fa_assembly.RAST.CDS.2699_mRNA, bin5.fa_assembly.RAST.CDS.1411_mRNA, bin5.fa_assembly.RAST.CDS.1411, bin5.fa_assembly.RAST.CDS.153_mRNA, bin5.fa_assembly.RAST.CDS.53, bin5.fa_assembly.RAST.CDS.153, bin5.fa_assembly.RAST.CDS.53_mRNA, bin5.fa_assembly.RAST.CDS.167, bin5.fa_assembly.RAST.CDS.167_mRNA, bin5.fa_assembly.RAST.CDS.2015, bin5.fa_assembly.RAST.CDS.2015_mRNA, bin5.fa_assembly.RAST.CDS.1576, bin5.fa_assembly.RAST.CDS.166, bin5.fa_assembly.RAST.CDS.1576_mRNA, bin5.fa_assembly.RAST.CDS.166_mRNA